# Cardiolipin Biosynthesis CL(11:0/12:0/17:0/21:0) (SMP0607149)

Organism: Rattus norvegicus
Category: Metabolite Pathway / Metabolic
Propagated by homology from SMP0183116

## Description
Cardiolipin (CL) is an important component of the inner mitochondrial membrane where it constitutes about 20% of the total lipid composition. It is essential for the optimal function of numerous enzymes that are involved in mitochondrial energy metabolism (Wikipedia). Cardiolipin biosynthesis occurs mainly in the mitochondria, but there also exists an alternative synthesis route for CDP-diacylglycerol that takes place in the endoplasmic reticulum. This second route may supplement this pathway. All membrane-localized enzymes are coloured dark green in the image. First, dihydroxyacetone phosphate (or glycerone phosphate) from glycolysis is used by the cytosolic enzyme glycerol-3-phosphate dehydrogenase [NAD(+)] to synthesize sn-glycerol 3-phosphate. Second, the mitochondrial outer membrane enzyme glycerol-3-phosphate acyltransferase esterifies an acyl-group to the sn-1 position of sn-glycerol 3-phosphate to form 1-acyl-sn-glycerol 3-phosphate (lysophosphatidic acid or LPA). Third, the enzyme 1-acyl-sn-glycerol-3-phosphate acyltransferase converts LPA into phosphatidic acid (PA or 1,2-diacyl-sn-glycerol 3-phosphate) by esterifying an acyl-group to the sn-2 position of the glycerol backbone. PA is then transferred to the inner mitochondrial membrane to continue cardiolipin synthesis. Fourth, magnesium-dependent phosphatidate cytidylyltransferase catalyzes the conversion of PA into CDP-diacylglycerol. Fifth, CDP-diacylglycerol--glycerol-3-phosphate 3-phosphatidyltransferase synthesizes phosphatidylglycerophosphate (PGP). Sixth, phosphatidylglycerophosphatase and protein-tyrosine phosphatase dephosphorylates PGP to form phosphatidylglycerol (PG). Last, cardiolipin synthase catalyzes the synthesis of cardiolipin by transferring a phosphatidyl group from a second CDP-diacylglycerol to PG. It requires a divalent metal cation cofactor.

## References
PMID 15057822, PMID 22673903, PMID 15489334, PMID 15632090